Pathway: Microbial metabolism in diverse environments - Tsuneonella dongtanensis (part 2 of 2)
KEGG pathway ado01120
Organism: Tsuneonella dongtanensis (Prokaryotes > Bacteria > Alphaproteobacteria > Tsuneonella)
Derived from the reference map by orthology, which does not show that the pathway is active here.

Further reactions:
Porphobilinogen <=> Hydroxymethylbilane. 4 Porphobilinogen + H2O <=> Hydroxymethylbilane + 4 Ammonia (R00084, EC 2.5.1.61). Catalysed by hydroxymethylbilane synthase: hemC (A6F68_02482).
Hydroxymethylbilane <=> Uroporphyrinogen III. Hydroxymethylbilane <=> Uroporphyrinogen III + H2O (R03165, EC 4.2.1.75). Catalysed by uroporphyrinogen-III synthase: A6F68_02481.
Uroporphyrinogen III <=> Precorrin 2. 2 S-Adenosyl-L-methionine + Uroporphyrinogen III <=> 2 S-Adenosyl-L-homocysteine + Precorrin 2 (R03194, EC 2.1.1.107). Catalysed by uroporphyrin-III C-methyltransferase / precorrin-2 dehydrogenase / sirohydrochlorin ferrochelatase: cysG_2 (A6F68_01553); uroporphyrin-III C-methyltransferase: cysG_1 (A6F68_01525).
Precorrin 2 <=> Sirohydrochlorin. Precorrin 2 + NAD+ <=> Sirohydrochlorin + NADH + H+ (R03947, EC 1.3.1.76). Catalysed by uroporphyrin-III C-methyltransferase / precorrin-2 dehydrogenase / sirohydrochlorin ferrochelatase: cysG_2.
Isocitrate <=> Glyoxylate. Isocitrate <=> Succinate + Glyoxylate (R00479, EC 4.1.3.1). Catalysed by isocitrate/methylisocitrate lyase: A6F68_02056.
3-Phospho-D-glycerate <=> 3-Phosphonooxypyruvate. 3-Phospho-D-glycerate + NAD+ <=> 3-Phosphonooxypyruvate + NADH + H+ (R01513, EC 1.1.1.95). Catalysed by D-3-phosphoglycerate dehydrogenase / 2-oxoglutarate reductase: serA (A6F68_01541).
D-Fructose 6-phosphate <=> D-Fructose 1,6-bisphosphate. Diphosphate + D-Fructose 6-phosphate <=> Orthophosphate + D-Fructose 1,6-bisphosphate (R00764, EC 2.7.1.90). Catalysed by diphosphate-dependent phosphofructokinase: pfp (A6F68_01558).
D-Ribose 5-phosphate <=> 5-Phospho-alpha-D-ribose 1-diphosphate. ATP + D-Ribose 5-phosphate <=> AMP + 5-Phospho-alpha-D-ribose 1-diphosphate (R01049, EC 2.7.6.1). Catalysed by ribose-phosphate pyrophosphokinase: prs (A6F68_00587).
L-Serine <=> O-Acetyl-L-serine. L-Serine + Acetyl-CoA <=> O-Acetyl-L-serine + CoA (R00586, EC 2.3.1.30). Catalysed by serine O-acetyltransferase: cysE_1 (A6F68_00423), cysE_2 (A6F68_01779).
Hydrogen sulfide + O-Acetyl-L-serine <=> Acetate + L-Cysteine. O-Acetyl-L-serine + Hydrogen sulfide <=> L-Cysteine + Acetate (R00897, EC 2.5.1.47). Catalysed by cysteine synthase: cysK_1 (A6F68_01491), cysK_2 (A6F68_01978).
L-Serine <=> 5,10-Methylenetetrahydromethanopterin. L-Serine + 5,6,7,8-Tetrahydromethanopterin <=> 5,10-Methylenetetrahydromethanopterin + Glycine + H2O (R09099, EC 2.1.2.1). Catalysed by glycine hydroxymethyltransferase: glyA1.
2-Phospho-D-glycerate <=> 3-Phospho-D-glycerate (R01518, EC 5.4.2.11). Catalysed by 2,3-bisphosphoglycerate-dependent phosphoglycerate mutase: gpmA (A6F68_00624).
alpha-D-Glucose 6-phosphate <=> beta-D-Fructose 6-phosphate (R02740, EC 5.3.1.9). Catalysed by glucose-6-phosphate isomerase: pgi.
4-Maleylacetoacetate <=> 4-Fumarylacetoacetate (R03181, EC 5.2.1.2). Catalysed by maleylacetoacetate isomerase: nagL (A6F68_02489).
3,4-Dihydroxybenzoate <=> 3-Carboxy-cis,cis-muconate. 3,4-Dihydroxybenzoate + Oxygen <=> 3-Carboxy-cis,cis-muconate (R01631, EC 1.13.11.3). Catalysed by protocatechuate 3,4-dioxygenase, beta subunit: pcaH (A6F68_02762).
3,4-Dihydroxybenzoate <=> 4-Carboxy-2-hydroxymuconate semialdehyde. 3,4-Dihydroxybenzoate + Oxygen <=> 4-Carboxy-2-hydroxymuconate semialdehyde (R01632, EC 1.13.11.8). Catalysed by protocatechuate 4,5-dioxygenase, alpha chain: ligA_1 (A6F68_01080); protocatechuate 4,5-dioxygenase, beta chain: ligB (A6F68_01079).
S-(Hydroxymethyl)glutathione <=> S-Formylglutathione. S-(Hydroxymethyl)glutathione + NAD+ <=> S-Formylglutathione + NADH + H+ (R06983, EC 1.1.1.284). Catalysed by S-(hydroxymethyl)glutathione dehydrogenase / alcohol dehydrogenase: flhA (A6F68_00167), adhD (A6F68_01656).
Coenzyme F420 <=> Reduced coenzyme F420. Coenzyme F420 + Hydrogen <=> Reduced coenzyme F420 (R03025, EC 1.12.98.1). Catalysed by coenzyme F420 hydrogenase subunit beta: A6F68_00892.
2-Dehydro-3-deoxy-D-gluconate <=> (4S)-4,6-Dihydroxy-2,5-dioxohexanoate. 2-Dehydro-3-deoxy-D-gluconate + NAD+ <=> (4S)-4,6-Dihydroxy-2,5-dioxohexanoate + NADH + H+ (R01542, EC 1.1.1.127). Catalysed by 2-dehydro-3-deoxy-D-gluconate 5-dehydrogenase: kduD_1 (A6F68_01711).
L-Aspartate 4-semialdehyde <=> (2S,4S)-4-Hydroxy-2,3,4,5-tetrahydrodipicolinate. L-Aspartate 4-semialdehyde + Pyruvate <=> (2S,4S)-4-Hydroxy-2,3,4,5-tetrahydrodipicolinate + H2O (R10147, EC 4.3.3.7). Catalysed by 4-hydroxy-tetrahydrodipicolinate synthase: dapA (A6F68_01357).
2-Hydroxy-5-carboxymethylmuconate semialdehyde <=> 5-Carboxymethyl-2-hydroxymuconate. 2-Hydroxy-5-carboxymethylmuconate semialdehyde + NADP+ + H2O <=> 5-Carboxymethyl-2-hydroxymuconate + NADPH + H+ (R04419, EC 1.1.1.312). Catalysed by 2-hydroxy-4-carboxymuconate semialdehyde hemiacetal dehydrogenase: ligC.
3-Hydroxypimeloyl-CoA <=> 3-Oxopimeloyl-CoA. 3-Hydroxypimeloyl-CoA + NAD+ <=> 3-Oxopimeloyl-CoA + NADH + H+ (R05305, EC 1.1.1.35). Catalysed by 3-hydroxyacyl-CoA dehydrogenase: fadB.
3-Oxopimeloyl-CoA <=> Glutaryl-CoA. 3-Oxopimeloyl-CoA + CoA <=> Glutaryl-CoA + Acetyl-CoA (R05586, EC 2.3.1.16). Catalysed by acetyl-CoA acyltransferase: fadA_1, pcaF.
Ammonia <=> L-Glutamine. ATP + L-Glutamate + Ammonia <=> ADP + Orthophosphate + L-Glutamine (R00253, EC 6.3.1.2). Catalysed by glutamine synthetase: glnA (A6F68_01474).
Acrylic acid <=> Acrylamide. Acrylic acid + Ammonia <=> Acrylamide + H2O (R05551, EC 3.5.1.4). Catalysed by amidase: nylA (A6F68_01059), aam (A6F68_01311), gatA_2 (A6F68_02432).
3'-Phosphoadenylyl sulfate <=> Adenylyl sulfate. 3'-Phosphoadenylyl sulfate + H2O <=> Adenylyl sulfate + Orthophosphate (R00508, EC 3.1.3.7). Catalysed by 3'(2'), 5'-bisphosphate nucleotidase: cysQ (A6F68_02517).
O-Succinyl-L-homoserine + Hydrogen sulfide <=> L-Homocysteine + Succinate (R01288, EC 2.5.1.-). Catalysed by O-succinylhomoserine sulfhydrylase: metZ (A6F68_01258).
Methanethiol <=> Dimethyl sulfide. S-Adenosyl-L-methionine + Methanethiol <=> S-Adenosyl-L-homocysteine + Dimethyl sulfide (R11546, EC 2.1.1.334). Catalysed by methanethiol S-methyltransferase: A6F68_01773.
Thiosulfate <=> Sulfite. Thiosulfate + Cyanide ion <=> Sulfite + Thiocyanate (R01931, EC 2.8.1.1). Catalysed by thiosulfate/3-mercaptopyruvate sulfurtransferase: sseA (A6F68_01528).
Parapyruvate <=> Pyruvate. Parapyruvate <=> 2 Pyruvate (R00008, EC 4.1.3.17). Catalysed by 4-hydroxy-4-methyl-2-oxoglutarate aldolase: proA_3 (A6F68_01084).
D-Glucose 1-phosphate <=> UDP-glucose. UTP + D-Glucose 1-phosphate <=> Diphosphate + UDP-glucose (R00289, EC 2.7.7.9). Catalysed by UTP--glucose-1-phosphate uridylyltransferase: gtaB (A6F68_00355).
UDP-glucose <=> UDP-glucuronate. UDP-glucose + H2O + 2 NAD+ <=> UDP-glucuronate + 2 NADH + 2 H+ (R00286, EC 1.1.1.22). Catalysed by UDPglucose 6-dehydrogenase: tuaD (A6F68_02418).
4-Carboxy-4-hydroxy-2-oxoadipate <=> Pyruvate + Oxaloacetate. 4-Carboxy-4-hydroxy-2-oxoadipate <=> Oxaloacetate + Pyruvate (R00350, EC 4.1.3.17). Catalysed by 4-hydroxy-4-methyl-2-oxoglutarate aldolase: proA_3.
O-Phospho-L-serine <=> L-Serine. O-Phospho-L-serine + H2O <=> L-Serine + Orthophosphate (R00582, EC 3.1.3.3). Catalysed by phosphoserine phosphatase: serB (A6F68_02100).
Ethanol <=> Acetaldehyde. Ethanol + NADP+ <=> Acetaldehyde + NADPH + H+ (R00746, EC 1.1.1.2). Catalysed by alcohol dehydrogenase (NADP+): adhC2 (A6F68_01409).
Ethanol <=> Acetaldehyde. Ethanol + NAD+ <=> Acetaldehyde + NADH + H+ (R00754, EC 1.1.1.1). Catalysed by S-(hydroxymethyl)glutathione dehydrogenase / alcohol dehydrogenase: flhA, adhD.
D-Fructose 1-phosphate <=> Glycerone phosphate. D-Fructose 1-phosphate <=> Glycerone phosphate + D-Glyceraldehyde (R02568, EC 4.1.2.13). Catalysed by fructose-bisphosphate aldolase, class I: fda.
alpha-D-Glucose <=> beta-D-Glucose (R01602, EC 5.1.3.3). Catalysed by aldose 1-epimerase: mro (A6F68_00794).
beta-D-Glucose <=> beta-D-Glucose 6-phosphate. ATP + beta-D-Glucose <=> ADP + beta-D-Glucose 6-phosphate (R01600, EC 2.7.1.2). Catalysed by glucokinase: glk (A6F68_00983).
alpha-D-Glucose <=> alpha-D-Glucose 6-phosphate. ATP + alpha-D-Glucose <=> ADP + alpha-D-Glucose 6-phosphate (R01786, EC 2.7.1.2). Catalysed by glucokinase: glk.
D-Glucose 1-phosphate <=> alpha-D-Glucose 6-phosphate (R00959, EC 5.4.2.2). Catalysed by phosphoglucomutase: pgm (A6F68_02509).
Pyridoxamine <=> Pyridoxal. Pyridoxamine + H2O + Oxygen <=> Pyridoxal + Ammonia + Hydrogen peroxide (R01710, EC 1.4.3.5). Catalysed by pyridoxamine 5'-phosphate oxidase: pdxH (A6F68_00387).
Pyridoxine <=> Pyridoxal. Pyridoxine + Oxygen <=> Pyridoxal + Hydrogen peroxide (R01711, EC 1.4.3.5). Catalysed by pyridoxamine 5'-phosphate oxidase: pdxH.
L-Homoserine <=> O-Phospho-L-homoserine. ATP + L-Homoserine <=> ADP + O-Phospho-L-homoserine (R01771, EC 2.7.1.39). Catalysed by homoserine kinase type II: thrB (A6F68_02821).
O-Phospho-L-homoserine <=> L-Threonine. O-Phospho-L-homoserine + H2O <=> L-Threonine + Orthophosphate (R01466, EC 4.2.3.1). Catalysed by threonine synthase: thrC_1 (A6F68_01635), thrC_2 (A6F68_02368).
L-Threonine <=> Glycine. L-Threonine <=> Glycine + Acetaldehyde (R00751, EC 4.1.2.48). Catalysed by threonine aldolase: ltaE (A6F68_00618).
L-Homoserine <=> L-Aspartate 4-semialdehyde. L-Homoserine + NAD+ <=> L-Aspartate 4-semialdehyde + NADH + H+ (R01773, EC 1.1.1.3). Catalysed by homoserine dehydrogenase: hom (A6F68_00593).
L-Homoserine <=> L-Aspartate 4-semialdehyde. L-Homoserine + NADP+ <=> L-Aspartate 4-semialdehyde + NADPH + H+ (R01775, EC 1.1.1.3). Catalysed by homoserine dehydrogenase: hom.
L-Homoserine <=> O-Succinyl-L-homoserine. Succinyl-CoA + L-Homoserine <=> CoA + O-Succinyl-L-homoserine (R01777, EC 2.3.1.46). Catalysed by homoserine O-acetyltransferase/O-succinyltransferase: metX (A6F68_00752).
N-Succinyl-LL-2,6-diaminoheptanedioate <=> LL-2,6-Diaminoheptanedioate. N-Succinyl-LL-2,6-diaminoheptanedioate + H2O <=> Succinate + LL-2,6-Diaminoheptanedioate (R02734, EC 3.5.1.18). Catalysed by succinyl-diaminopimelate desuccinylase: dapE_1 (A6F68_00011), dapE_2 (A6F68_00096).
LL-2,6-Diaminoheptanedioate <=> meso-2,6-Diaminoheptanedioate (R02735, EC 5.1.1.7). Catalysed by diaminopimelate epimerase: dapF (A6F68_02541).
meso-2,6-Diaminoheptanedioate <=> L-Lysine. meso-2,6-Diaminoheptanedioate <=> L-Lysine + CO2 (R00451, EC 4.1.1.20). Catalysed by diaminopimelate decarboxylase: lysA (A6F68_01554), btrK (A6F68_02283).
D-Allose 6-phosphate <=> D-Allulose 6-phosphate (R09030, EC 5.3.1.6). Catalysed by ribose 5-phosphate isomerase B: ywlF.
3-Hydroxy-3-(4-methylpent-3-en-1-yl)glutaryl-CoA <=> 7-Methyl-3-oxo-6-octenoyl-CoA. 3-Hydroxy-3-(4-methylpent-3-en-1-yl)glutaryl-CoA <=> 7-Methyl-3-oxo-6-octenoyl-CoA + Acetate (R08090, EC 4.1.3.4). Catalysed by hydroxymethylglutaryl-CoA lyase: yngG (A6F68_02629).
7-Methyl-3-oxo-6-octenoyl-CoA <=> 5-Methylhex-4-enoyl-CoA + Acetyl-CoA. 7-Methyl-3-oxo-6-octenoyl-CoA + CoA <=> 5-Methylhex-4-enoyl-CoA + Acetyl-CoA (R08091, EC 2.3.1.16). Catalysed by acetyl-CoA acyltransferase: fadA_1, pcaF.
(2E)-5-Methylhexa-2,4-dienoyl-CoA <=> 3-Hydroxy-5-methylhex-4-enoyl-CoA. (2E)-5-Methylhexa-2,4-dienoyl-CoA + H2O <=> 3-Hydroxy-5-methylhex-4-enoyl-CoA (R08093, EC 4.2.1.17). Catalysed by enoyl-CoA hydratase: echA8_3.
5-Methyl-3-oxo-4-hexenoyl-CoA <=> 3-Methylcrotonyl-CoA. 5-Methyl-3-oxo-4-hexenoyl-CoA + CoA <=> 3-Methylcrotonyl-CoA + Acetyl-CoA (R08095, EC 2.3.1.16). Catalysed by acetyl-CoA acyltransferase: fadA_1, pcaF.
O-Phospho-L-serine <=> 3-Phosphonooxypyruvate. O-Phospho-L-serine + 2-Oxoglutarate <=> 3-Phosphonooxypyruvate + L-Glutamate (R04173, EC 2.6.1.52). Catalysed by phosphoserine aminotransferase: serC (A6F68_01540).
2,3,4,5-Tetrahydrodipicolinate <=> (2S,4S)-4-Hydroxy-2,3,4,5-tetrahydrodipicolinate. 2,3,4,5-Tetrahydrodipicolinate + NAD+ + H2O <=> (2S,4S)-4-Hydroxy-2,3,4,5-tetrahydrodipicolinate + NADH + H+ (R04198, EC 1.17.1.8). Catalysed by 4-hydroxy-tetrahydrodipicolinate reductase: dapB (A6F68_00005).
2,3,4,5-Tetrahydrodipicolinate <=> (2S,4S)-4-Hydroxy-2,3,4,5-tetrahydrodipicolinate. 2,3,4,5-Tetrahydrodipicolinate + NADP+ + H2O <=> (2S,4S)-4-Hydroxy-2,3,4,5-tetrahydrodipicolinate + NADPH + H+ (R04199, EC 1.17.1.8). Catalysed by 4-hydroxy-tetrahydrodipicolinate reductase: dapB.
Protoanemonin <=> cis-Acetylacrylate. Protoanemonin + H2O <=> cis-Acetylacrylate (R05510, EC 3.1.1.45). Catalysed by carboxymethylenebutenolidase: clcD (A6F68_00477), A6F68_00781.
2-Hydroxy-2-hydropyrone-4,6-dicarboxylate <=> 2-Pyrone-4,6-dicarboxylate. 2-Hydroxy-2-hydropyrone-4,6-dicarboxylate + NAD+ <=> 2-Pyrone-4,6-dicarboxylate + NADH + H+ (R04278, EC 1.1.1.312). Catalysed by 2-hydroxy-4-carboxymuconate semialdehyde hemiacetal dehydrogenase: ligC.
2-Pyrone-4,6-dicarboxylate <=> (1E)-4-Oxobut-1-ene-1,2,4-tricarboxylate. 2-Pyrone-4,6-dicarboxylate + H2O <=> (1E)-4-Oxobut-1-ene-1,2,4-tricarboxylate (R04277, EC 3.1.1.57). Catalysed by 2-pyrone-4,6-dicarboxylate lactonase: ligI (A6F68_01086).
2-Hydroxy-2-hydropyrone-4,6-dicarboxylate <=> 2-Pyrone-4,6-dicarboxylate. 2-Hydroxy-2-hydropyrone-4,6-dicarboxylate + NADP+ <=> 2-Pyrone-4,6-dicarboxylate + NADPH + H+ (R04279, EC 1.1.1.312). Catalysed by 2-hydroxy-4-carboxymuconate semialdehyde hemiacetal dehydrogenase: ligC.
2,3,4,5-Tetrahydrodipicolinate <=> N-Succinyl-2-L-amino-6-oxoheptanedioate. Succinyl-CoA + 2,3,4,5-Tetrahydrodipicolinate + H2O <=> CoA + N-Succinyl-2-L-amino-6-oxoheptanedioate (R04365, EC 2.3.1.117). Catalysed by 2,3,4,5-tetrahydropyridine-2,6-dicarboxylate N-succinyltransferase: dapD (A6F68_01653).
N-Succinyl-LL-2,6-diaminoheptanedioate <=> N-Succinyl-2-L-amino-6-oxoheptanedioate. N-Succinyl-LL-2,6-diaminoheptanedioate + 2-Oxoglutarate <=> N-Succinyl-2-L-amino-6-oxoheptanedioate + L-Glutamate (R04475, EC 2.6.1.17). Catalysed by acetylornithine/N-succinyldiaminopimelate aminotransferase: argD (A6F68_00284).
4-Carboxy-4-hydroxy-2-oxoadipate <=> (1E,3E)-4-Hydroxybuta-1,3-diene-1,2,4-tricarboxylate. 4-Carboxy-4-hydroxy-2-oxoadipate <=> (1E)-4-Oxobut-1-ene-1,2,4-tricarboxylate + H2O (R04478, EC 4.2.1.83). Catalysed by 4-oxalmesaconate hydratase: A6F68_01081.
(1E,3E)-4-Hydroxybuta-1,3-diene-1,2,4-tricarboxylate <=> (1E)-4-Oxobut-1-ene-1,2,4-tricarboxylate. (1E)-4-Oxobut-1-ene-1,2,4-tricarboxylate <=> (1E,3E)-4-Hydroxybuta-1,3-diene-1,2,4-tricarboxylate (R07839, EC 5.3.2.8). Catalysed by 4-oxalomesaconate tautomerase: galD (A6F68_01085).
cis-4-Carboxymethylenebut-2-en-4-olide <=> 2-Maleylacetate. cis-4-Carboxymethylenebut-2-en-4-olide + H2O <=> 2-Maleylacetate (R03893, EC 3.1.1.45). Catalysed by carboxymethylenebutenolidase: clcD, A6F68_00781.
1,2-Dichloroethane <=> 2-Chloroethanol. 1,2-Dichloroethane + H2O <=> 2-Chloroethanol + Hydrochloric acid (R05284, EC 3.8.1.5). Catalysed by haloalkane dehalogenase: dhmA (A6F68_01339), dhaAF (A6F68_02625).
Chloroacetic acid <=> Glycolate. Chloroacetic acid + H2O <=> Glycolate + Hydrochloric acid (R05287, EC 3.8.1.2). Catalysed by 2-haloacid dehalogenase: gph_1 (A6F68_00026).
trans-1,3-Dichloropropene <=> trans-3-Chloro-2-propene-1-ol. trans-1,3-Dichloropropene + H2O <=> trans-3-Chloro-2-propene-1-ol + Hydrochloric acid (R05367, EC 3.8.1.5). Catalysed by haloalkane dehalogenase: dhmA, dhaAF.
trans-3-Chloro-2-propene-1-ol <=> trans-3-Chloroallyl aldehyde. trans-3-Chloro-2-propene-1-ol + NAD+ <=> trans-3-Chloroallyl aldehyde + NADH + H+ (R05233, EC 1.1.1.1). Catalysed by S-(hydroxymethyl)glutathione dehydrogenase / alcohol dehydrogenase: flhA, adhD.
cis-1,3-Dichloropropene <=> cis-3-Chloro-2-propene-1-ol. cis-1,3-Dichloropropene + H2O <=> cis-3-Chloro-2-propene-1-ol + Hydrochloric acid (R05368, EC 3.8.1.5). Catalysed by haloalkane dehalogenase: dhmA, dhaAF.
cis-3-Chloro-2-propene-1-ol <=> cis-3-Chloroallyl aldehyde. cis-3-Chloro-2-propene-1-ol + NAD+ <=> cis-3-Chloroallyl aldehyde + NADH + H+ (R05234, EC 1.1.1.1). Catalysed by S-(hydroxymethyl)glutathione dehydrogenase / alcohol dehydrogenase: flhA, adhD.
1,3,4,6-Tetrachloro-1,4-cyclohexadiene <=> 2,4,5-Trichloro-2,5-cyclohexadiene-1-ol. 1,3,4,6-Tetrachloro-1,4-cyclohexadiene + H2O <=> 2,4,5-Trichloro-2,5-cyclohexadiene-1-ol + Hydrochloric acid (R05369, EC 3.8.1.5). Catalysed by haloalkane dehalogenase: dhmA, dhaAF.
2,4,5-Trichloro-2,5-cyclohexadiene-1-ol <=> 2,5-Dichloro-2,5-cyclohexadiene-1,4-diol. 2,4,5-Trichloro-2,5-cyclohexadiene-1-ol + H2O <=> 2,5-Dichloro-2,5-cyclohexadiene-1,4-diol + Hydrochloric acid (R05370, EC 3.8.1.5). Catalysed by haloalkane dehalogenase: dhmA, dhaAF.
Benzoylacetyl-CoA <=> Benzoyl-CoA. Benzoylacetyl-CoA + CoA <=> Benzoyl-CoA + Acetyl-CoA (R05506, EC 2.3.1.16). Catalysed by acetyl-CoA acyltransferase: fadA_1, pcaF.
Phenylpropanoate <=> cis-3-(Carboxy-ethyl)-3,5-cyclo-hexadiene-1,2-diol. Phenylpropanoate + Oxygen + NADH + H+ <=> cis-3-(Carboxy-ethyl)-3,5-cyclo-hexadiene-1,2-diol + NAD+ (R06782, EC 1.14.12.19). Catalysed by 3-phenylpropionate/trans-cinnamate dioxygenase ferredoxin reductase component: fdr.
cis-2-Chloro-4-carboxymethylenebut-2-en-1,4-olide <=> 2-Chloromaleylacetate. cis-2-Chloro-4-carboxymethylenebut-2-en-1,4-olide + H2O <=> 2-Chloromaleylacetate (R05511, EC 3.1.1.45). Catalysed by carboxymethylenebutenolidase: clcD, A6F68_00781.
trans-4-Carboxymethylenebut-2-en-4-olide <=> 2-Maleylacetate. trans-4-Carboxymethylenebut-2-en-4-olide + H2O <=> 2-Maleylacetate (R06838, EC 3.1.1.45). Catalysed by carboxymethylenebutenolidase: clcD, A6F68_00781.
N-Cyclohexylformamide <=> Cyclohexyl isocyanide. N-Cyclohexylformamide <=> Cyclohexyl isocyanide + H2O (R05771, EC 4.2.1.103). Catalysed by cyclohexyl-isocyanide hydratase: inhA (A6F68_00187).
2,5-Dichloro-carboxymethylenebut-2-en-4-olide <=> 2,5-Dichloro-4-oxohex-2-enedioate. 2,5-Dichloro-carboxymethylenebut-2-en-4-olide + H2O <=> 2,5-Dichloro-4-oxohex-2-enedioate (R06835, EC 3.1.1.45). Catalysed by carboxymethylenebutenolidase: clcD, A6F68_00781.
1-Hydroxymethylnaphthalene <=> 1-Naphthaldehyde. 1-Hydroxymethylnaphthalene + NAD+ <=> 1-Naphthaldehyde + NADH + H+ (R06917, EC 1.1.1.1). Catalysed by S-(hydroxymethyl)glutathione dehydrogenase / alcohol dehydrogenase: flhA, adhD.
(2-Naphthyl)methanol <=> 2-Naphthaldehyde. (2-Naphthyl)methanol + NAD+ <=> 2-Naphthaldehyde + NADH + H+ (R06927, EC 1.1.1.1). Catalysed by S-(hydroxymethyl)glutathione dehydrogenase / alcohol dehydrogenase: flhA, adhD.
2-Phenylacetamide <=> Phenylacetic acid. 2-Phenylacetamide + H2O <=> Phenylacetic acid + Ammonia (R02540, EC 3.5.1.4). Catalysed by amidase: nylA, aam, gatA_2.
beta-1,2,3,4,5,6-Hexachlorocyclohexane <=> beta-2,3,4,5,6-Pentachlorocyclohexanol. beta-1,2,3,4,5,6-Hexachlorocyclohexane + H2O <=> beta-2,3,4,5,6-Pentachlorocyclohexanol + Hydrochloric acid (R07669, EC 3.8.1.5). Catalysed by haloalkane dehalogenase: dhmA, dhaAF.
beta-2,3,4,5,6-Pentachlorocyclohexanol <=> beta-2,3,5,6-Tetrachloro-1,4-cyclohexanediol. beta-2,3,4,5,6-Pentachlorocyclohexanol + H2O <=> beta-2,3,5,6-Tetrachloro-1,4-cyclohexanediol + Hydrochloric acid (R07670, EC 3.8.1.5). Catalysed by haloalkane dehalogenase: dhmA, dhaAF.
Thiobenzamide <=> Thiobenzamide S-oxide. Thiobenzamide + Oxygen + NADPH + H+ <=> Thiobenzamide S-oxide + NADP+ + H2O (R07836, EC 1.14.13.-). Catalysed by monooxygenase: ethA (A6F68_00939).
Thiobenzamide S-oxide <=> Thiobenzamide S,S-dioxide. Thiobenzamide S-oxide + NADPH + H+ + Oxygen <=> Thiobenzamide S,S-dioxide + NADP+ + H2O (R07837, EC 1.14.13.-). Catalysed by monooxygenase: ethA.
Benzamide <=> Benzoate. Benzamide + H2O <=> Benzoate + Ammonia (R05590, EC 3.5.1.4). Catalysed by amidase: nylA, aam, gatA_2.
Trinitrotoluene <=> 4-Hydroxylamino-2,6-dinitrotoluene. Trinitrotoluene + 2 NADPH + 2 H+ <=> 4-Hydroxylamino-2,6-dinitrotoluene + 2 NADP+ + H2O (R08014, EC 1.-.-.-). Catalysed by N-ethylmaleimide reductase: nemA (A6F68_00961).
Trinitrotoluene <=> 4-Hydroxylamino-2,6-dinitrotoluene. Trinitrotoluene + 2 NADH + 2 H+ <=> 4-Hydroxylamino-2,6-dinitrotoluene + 2 NAD+ + H2O (R08017, EC 1.-.-.-). Catalysed by N-ethylmaleimide reductase: nemA.
Trinitrotoluene <=> 2-Hydroxylamino-4,6-dinitrotoluene. Trinitrotoluene + 2 NADH + 2 H+ <=> 2-Hydroxylamino-4,6-dinitrotoluene + 2 NAD+ + H2O (R08042, EC 1.-.-.-). Catalysed by N-ethylmaleimide reductase: nemA.
5-Fluoromuconolactone <=> 2-Maleylacetate. 5-Fluoromuconolactone + H2O <=> 2-Maleylacetate + Hydrofluoric acid (R08120, EC 3.1.1.45). Catalysed by carboxymethylenebutenolidase: clcD, A6F68_00781.
4-Fluoromuconolactone <=> 2-Maleylacetate. 4-Fluoromuconolactone + H2O <=> 2-Maleylacetate + Hydrofluoric acid (R08121, EC 3.1.1.45). Catalysed by carboxymethylenebutenolidase: clcD, A6F68_00781.
2,3,5-Trichlorodienelactone <=> 2,3,5-Trichloromaleylacetate. 2,3,5-Trichlorodienelactone + H2O <=> 2,3,5-Trichloromaleylacetate (R09136, EC 3.1.1.45). Catalysed by carboxymethylenebutenolidase: clcD, A6F68_00781.
3-Chloro-2-methyldienelactone <=> 3-Chloro-2-methylmaleylacetate. 3-Chloro-2-methyldienelactone + H2O <=> 3-Chloro-2-methylmaleylacetate (R09220, EC 3.1.1.45). Catalysed by carboxymethylenebutenolidase: clcD, A6F68_00781.
2-Chloro-5-methyl-cis-dienelactone <=> 2-Chloro-5-methylmaleylacetate. 2-Chloro-5-methyl-cis-dienelactone + H2O <=> 2-Chloro-5-methylmaleylacetate (R09222, EC 3.1.1.45). Catalysed by carboxymethylenebutenolidase: clcD, A6F68_00781.
3-O-Methylgallate <=> 2-Pyrone-4,6-dicarboxylate. 3-O-Methylgallate + Oxygen <=> 2-Pyrone-4,6-dicarboxylate + Methanol (R04280, EC 1.13.11.8). Catalysed by protocatechuate 4,5-dioxygenase, alpha chain: ligA_1; protocatechuate 4,5-dioxygenase, beta chain: ligB.
Gallate <=> (1E)-4-Oxobut-1-ene-1,2,4-tricarboxylate. Gallate + Oxygen <=> (1E)-4-Oxobut-1-ene-1,2,4-tricarboxylate (R09565, EC 1.13.11.8). Catalysed by protocatechuate 4,5-dioxygenase, alpha chain: ligA_1; protocatechuate 4,5-dioxygenase, beta chain: ligB.
3-O-Methylgallate <=> 4-Carboxy-2-hydroxy-6-methoxy-6-oxohexa-2,4-dienoate. 3-O-Methylgallate + Oxygen <=> 4-Carboxy-2-hydroxy-6-methoxy-6-oxohexa-2,4-dienoate (R09272, EC 1.13.11.8). Catalysed by protocatechuate 4,5-dioxygenase, alpha chain: ligA_1; protocatechuate 4,5-dioxygenase, beta chain: ligB.
Methanesulfonic acid <=> Sulfite. Methanesulfonic acid + Reduced FMN + Oxygen <=> FMN + Sulfite + H2O + Formaldehyde (R10206, EC 1.14.14.34, 1.14.14.5). Catalysed by FMN reductase: azr (A6F68_00068).
3,24-Dioxocholest-4-en-26-oyl-CoA <=> 3-Oxochol-4-en-24-oyl-CoA. 3,24-Dioxocholest-4-en-26-oyl-CoA + CoA <=> 3-Oxochol-4-en-24-oyl-CoA + Propanoyl-CoA (R13467, EC 2.3.1.16). Catalysed by acetyl-CoA acyltransferase: fadA_1, pcaF.
3,22-Dioxochol-4-en-24-oyl-CoA <=> 3-Oxopregnene-20-carboxyl-CoA. 3,22-Dioxochol-4-en-24-oyl-CoA + CoA <=> 3-Oxopregnene-20-carboxyl-CoA + Acetyl-CoA (R13471, EC 2.3.1.16). Catalysed by acetyl-CoA acyltransferase: fadA_1, pcaF.
3-[(3aS,4S,5R,7aS)-5-Hydroxy-7a-methyl-1-oxooctahydro-1H-inden-4-yl]-3-oxopropanoyl-CoA <=> (3aS,4S,5R,7aS)-5-Hydroxy-7a-methyl-1-oxooctahydro-1H-indene-4-carboxyl-CoA + Acetyl-CoA. 3-[(3aS,4S,5R,7aS)-5-Hydroxy-7a-methyl-1-oxooctahydro-1H-inden-4-yl]-3-oxopropanoyl-CoA + CoA <=> (3aS,4S,5R,7aS)-5-Hydroxy-7a-methyl-1-oxooctahydro-1H-indene-4-carboxyl-CoA + Acetyl-CoA (R13479, EC 2.3.1.16). Catalysed by acetyl-CoA acyltransferase: fadA_1, pcaF.
9-Carboxy-6-methyl-3,7-dioxononanoyl-CoA <=> 7-Carboxy-4-methyl-5-oxoheptanoyl-CoA. 9-Carboxy-6-methyl-3,7-dioxononanoyl-CoA + CoA <=> 7-Carboxy-4-methyl-5-oxoheptanoyl-CoA + Acetyl-CoA (R13483, EC 2.3.1.16). Catalysed by acetyl-CoA acyltransferase: fadA_1, pcaF.

Other genes on the map:
frc_2 (A6F68_00911): alpha-methylacyl-CoA racemase [K01796; EC 5.1.99.4]
camB (A6F68_01490): Putidaredoxin [K04755]

Modules complete in this genome:
Pentose phosphate pathway, non-oxidative phase, fructose-6P => ribose-5P (M00007)
Entner-Doudoroff pathway, glucose-6P => glyceraldehyde-3P + pyruvate (M00008)
CAM (Crassulacean acid metabolism), dark (M00168)
CAM (Crassulacean acid metabolism), light (M00169)

Related pathways:
Glycolysis / Gluconeogenesis; Citrate cycle (TCA cycle); Pentose phosphate pathway; Fructose and mannose metabolism; Ascorbate and aldarate metabolism; Purine metabolism; Glycine, serine and threonine metabolism; Lysine biosynthesis; Lysine degradation; Tyrosine metabolism; Phenylalanine metabolism; Chlorocyclohexane and chlorobenzene degradation; Benzoate degradation; Fluorobenzoate degradation; Inositol phosphate metabolism; Pyruvate metabolism; Toluene degradation; Polycyclic aromatic hydrocarbon degradation; Chloroalkane and chloroalkene degradation; Naphthalene degradation; Aminobenzoate degradation; Glyoxylate and dicarboxylate metabolism; Nitrotoluene degradation; Styrene degradation; Methane metabolism; Carbon fixation by Calvin cycle; Other carbon fixation pathways; Vitamin B6 metabolism; Nicotinate and nicotinamide metabolism; Pinene, camphor and geraniol degradation; Nitrogen metabolism; Sulfur metabolism; Caprolactam degradation
